One subsystem of L_lactis_3A (DriesClose/Validation-PaRMMoSaHN), a genome-scale metabolic model of an organism or community that the file does not name: 10 reactions and 5 genes.

reaction | equation | compartment | EC | gene rule | PMID
GTP 7,8-8,9-dihydrolase (diphosphate-forming) | 3 H2O + GTP -> PPi + 3 H+ + Formate + 2,5-Diamino-6-(5'-phosphoribosylamino)-4-pyrimidineone | cytosol | 3.5.4.25 | EABAIN_05610 | -
2,5-Diamino-6-hydroxy-4-(5-phosphoribosylamino)-pyrimidine 2-aminohydrolase | H2O + H+ + 2,5-Diamino-6-(5'-phosphoribosylamino)-4-pyrimidineone -> NH3 + 5-Amino-6--5-phosphoribosylaminouracil | cytosol | 3.5.4.26 | EABAIN_05600 | -
5-amino-6-(5-phosphoribitylamino)uracil:NADP+ 1'-oxidoreductase | NADP + 5-Amino-6--5-phosphoribitylaminouracil <-> H+ + NADPH + 5-Amino-6--5-phosphoribosylaminouracil | cytosol | 1.1.1.193 | EABAIN_05600 | -
D-ribulose 5-phosphate formate-lyase (L-3,4-dihydroxybutan-2-one 4-phosphate-forming) | D-Ribulose5-phosphate -> H+ + Formate + 3-4-dihydroxy-2-butanone4-phosphate | cytosol | 4.1.99.12 | EABAIN_05610 | -
5-amino-6-(D-ribitylamino)uracil butanedionetransferase | 4--1-D-Ribitylamino-5-aminouracil + 3-4-dihydroxy-2-butanone4-phosphate <-> 2 H2O + Phosphate + H+ + 6-7-Dimethyl-8--1-D-ribityllumazine | cytosol | 2.5.1.78 | EABAIN_05615 | -
6,7-Dimethyl-8-(1-D-ribityl)lumazine:6,7-dimethyl-8-(1-D-ribityl)lumazine 2,3-butanediyltransferase | H+ + 2 6-7-Dimethyl-8--1-D-ribityllumazine -> Riboflavin + 4--1-D-Ribitylamino-5-aminouracil | cytosol | 2.5.1.9 | EABAIN_05605 | -
ATP:riboflavin 5'-phosphotransferase | Riboflavin + ATP -> H+ + ADP + FMN | cytosol | 2.7.1.26 | EABAIN_06015 | -
ATP:FMN adenylyltransferase | ATP + FMN <-> PPi + FAD | cytosol | 2.7.7.2 | EABAIN_06015 | -
2,5-diamino-6-ribitylamino-4(3H)-pyrimidinone 5'-phosphate deaminase | H2O + H+ + 2,5-diamino-6-ribitylamino-4(3H)-pyrimidinone 5'-phosphate -> NH3 + 5-Amino-6--5-phosphoribitylaminouracil | cytosol | 3.5.4.26 | EABAIN_05600 | -
pyrimidine phosphatase | H2O + 5-Amino-6--5-phosphoribitylaminouracil -> Phosphate + 4--1-D-Ribitylamino-5-aminouracil | cytosol | 3.1.3.104 | - | -

Subsystem: flavin biosynthesis I (bacteria and plants)